A KEGG organism pathway
Organism: Sinorhizobium fredii USDA 257 (Prokaryotes > Bacteria > Alphaproteobacteria > Sinorhizobium)
Genes are placed on KEGG's reference pathway by orthology. The organism may not use every step.

Reaction sequence 1
1) D-Fructose 6-phosphate <=> D-Mannose 6-phosphate. D-Mannose 6-phosphate <=> D-Fructose 6-phosphate (R00772, EC 5.3.1.8). Catalysed by mannose-6-phosphate isomerase: pmi (USDA257_c54640).
2) D-Mannose 6-phosphate <=> D-Mannose 1-phosphate (R01818, EC 5.4.2.8). Catalysed by phosphomannomutase: noeK (USDA257_c28750); phosphomannomutase / phosphoglucomutase: algC (USDA257_c11080).
3) D-Mannose 1-phosphate => GDP-mannose. GTP + D-Mannose 1-phosphate <=> Diphosphate + GDP-mannose (R00885, EC 2.7.7.13). Catalysed by mannose-1-phosphate guanylyltransferase: noeJ (USDA257_c28760).

Reaction sequence 2
1) GDP-mannose => GDP-4-dehydro-6-deoxy-D-mannose. GDP-mannose <=> GDP-4-dehydro-6-deoxy-D-mannose + H2O (R00888, EC 4.2.1.47). Catalysed by GDPmannose 4,6-dehydratase: noeL (USDA257_c10690).
2) GDP-4-dehydro-6-deoxy-D-mannose => GDP-L-fucose. GDP-L-fucose + NADP+ <=> GDP-4-dehydro-6-deoxy-D-mannose + NADPH + H+ (R05692, EC 1.1.1.271). Catalysed by GDP-L-fucose synthase: USDA257_c10680.

Further reactions
D-Fructose => D-Fructose 6-phosphate. ATP + D-Fructose <=> ADP + D-Fructose 6-phosphate (R00760, EC 2.7.1.4). Catalysed by fructokinase: frk (USDA257_c01110), mak (USDA257_c54660).
D-Fructose 1,6-bisphosphate => D-Fructose 6-phosphate. D-Fructose 1,6-bisphosphate + H2O <=> D-Fructose 6-phosphate + Orthophosphate (R00762, EC 3.1.3.11). Catalysed by fructose-1,6-bisphosphatase I: fbp (USDA257_c31190).
D-Fructose 6-phosphate <=> D-Fructose 1,6-bisphosphate. Diphosphate + D-Fructose 6-phosphate <=> Orthophosphate + D-Fructose 1,6-bisphosphate (R00764, EC 2.7.1.90). Catalysed by diphosphate-dependent phosphofructokinase: pfp (USDA257_c45140).
D-Fructose 1,6-bisphosphate <=> D-Glyceraldehyde 3-phosphate. D-Fructose 1,6-bisphosphate <=> Glycerone phosphate + D-Glyceraldehyde 3-phosphate (R01068, EC 4.1.2.13). Catalysed by fructose-bisphosphate aldolase, class I: USDA257_c52310; fructose-bisphosphate aldolase, class II: fba (USDA257_c10630), cbbA (USDA257_c31160); fructose-bisphosphate aldolase, class I: USDA257_c18810.
D-Glyceraldehyde 3-phosphate <=> Glycerone phosphate (R01015, EC 5.3.1.1). Catalysed by triosephosphate isomerase (TIM): tpiA2 (USDA257_c18590), tpiA3 (USDA257_c34740).
D-Fructose 1-phosphate <=> Glycerone phosphate + D-Glyceraldehyde (R02568, EC 4.1.2.13). Catalysed by fructose-bisphosphate aldolase, class I: USDA257_c52310; fructose-bisphosphate aldolase, class II: fba, cbbA; fructose-bisphosphate aldolase, class I: USDA257_c18810.
D-Mannose => D-Mannose 6-phosphate. Protein N(pi)-phospho-L-histidine + D-Mannose <=> Protein histidine + D-Mannose 6-phosphate (R02630, EC 2.7.1.191). Catalysed by mannose PTS system EIIA component: USDA257_c59020.
L-Rhamnose <=> L-Rhamnulose (R02437, EC 5.3.1.14). Catalysed by L-rhamnose isomerase / sugar isomerase: USDA257_c02750.
2,4-Diketo-3-deoxy-L-fuconate => (S)-Lactate. 2,4-Diketo-3-deoxy-L-fuconate + H2O <=> (S)-Lactate + Pyruvate (R10691, EC 3.7.1.26). Catalysed by 2,4-didehydro-3-deoxy-L-rhamnonate hydrolase: USDA257_c30310.
L-Sorbose => D-Sorbitol. D-Sorbitol + FAD <=> FADH2 + L-Sorbose (R02925, EC 1.1.99.21). Catalysed by D-sorbitol/glycerol dehydrogenase (acceptor) large subunit: polS (USDA257_c49010).
D-Sorbitol <=> D-Fructose. D-Sorbitol + NAD+ <=> D-Fructose + NADH + H+ (R00875, EC 1.1.1.14, 1.1.1.-). Catalysed by L-iditol 2-dehydrogenase: tdh2 (USDA257_c19010); galactitol 2-dehydrogenase / sorbitol dehydrogenase: polS.
alpha-D-Glucose <=> D-Fructose (R00878, EC 5.3.1.5). Catalysed by xylose isomerase: USDA257_c18750, xylA (USDA257_c53650).
L-Fuculose 1-phosphate => (S)-Lactaldehyde + Glycerone phosphate. L-Fuculose 1-phosphate <=> Glycerone phosphate + (S)-Lactaldehyde (R02262, EC 4.1.2.17). Catalysed by L-fuculose-phosphate aldolase: fucA (USDA257_c31570).
L-Fucose => L-Fucono-1,5-lactone. L-Fucose + NAD+ <=> L-Fucono-1,5-lactone + NADH + H+ (R08926, EC 1.1.1.122). Catalysed by D-threo-aldose 1-dehydrogenase: pld (USDA257_c58770).
L-Fucono-1,5-lactone => L-Fuconate. L-Fucono-1,5-lactone + H2O <=> L-Fuconate (R10689, EC 3.1.1.120). Catalysed by L-fucono-1,5-lactonase: USDA257_c58820.
L-Fuconate => 2-Dehydro-3-deoxy-L-fuconate. L-Fuconate <=> 2-Dehydro-3-deoxy-L-fuconate + H2O (R03688, EC 4.2.1.68). Catalysed by L-fuconate dehydratase: USDA257_c16320.
2-Dehydro-3-deoxy-L-fuconate => 2,4-Diketo-3-deoxy-L-fuconate. 2-Dehydro-3-deoxy-L-fuconate + NAD+ <=> 2,4-Diketo-3-deoxy-L-fuconate + NADH + H+ (R10690, EC 1.1.1.434). Catalysed by 2-dehydro-3-deoxy-L-fuconate 4-dehydrogenase: fabG12 (USDA257_c54040).
alpha-L-Fucopyranose <=> beta-L-Fucopyranose (R10764, EC 5.1.3.29). Catalysed by L-fucose mutarotase: USDA257_c01030, USDA257_c10010.
Mannitol <=> D-Fructose. Mannitol + NAD+ <=> D-Fructose + NADH + H+ (R00868, EC 1.1.1.67). Catalysed by mannitol 2-dehydrogenase: mtlK (USDA257_c49000).
D-Mannitol 1-phosphate <=> Mannitol. D-Mannitol 1-phosphate + H2O <=> Mannitol + Orthophosphate (R02167, EC 3.1.3.22). Catalysed by mannitol-1-/sugar-/sorbitol-6-phosphatase: yfbT (USDA257_c11290).

This pathway is Fructose and mannose metabolism - Sinorhizobium fredii USDA 257.
KEGG pathway sfd00051
Class: Metabolism > Carbohydrate metabolism

Modules complete in this genome
GDP-L-Fuc biosynthesis, GDP-Man => GDP-L-Fuc (M01016)
GDP-Man biosynthesis, Fru-6P => GDP-Man (M01000)
